Porphyrin and chlorophyll metabolism in Enterobacter asburiae (strain LF7a)
Subsystem of Path2Models BMID000000141014, a genome-scale metabolic model of Enterobacter asburiae (strain LF7a). It holds 21 reactions and 19 genes.
The model assigns no subsystems; reactions are grouped by the KEGG pathway of their KEGG reaction, so a group may be only a fragment of its pathway. Arrows are two-way because the pipeline did not curate directions.

1. protoheme IX farnesyltransferase (MNXR55622_i), EC 2.5.1.-
   H2O + heme b + Farnesyl diphosphate <-> diphosphate(3-) + ferroheme o  (intracellular)
   Genes: Entas_0928
   KEGG R07411

2. L-glutamate:tRNA(Glu) ligase (AMP-forming) (MNXR48752_i), EC 6.1.1.17, 6.1.1.24
   ATP + L-glutamate + tRNA(Glu) <-> diphosphate(3-) + AMP + L-glutamyl-tRNA(Glu)  (intracellular)
   Genes: Entas_3137
   KEGG R05578

3. L-glutamate-semialdehyde: NADP+ oxidoreductase(L-glutamyl-tRNA(Glu)-forming) (MNXR48203_i), EC 1.2.1.70
   H(+) + NADPH + L-glutamyl-tRNA(Glu) <-> (S)-4-amino-5-oxopentanoic acid zwitterion + NADP(+) + tRNA(Glu)  (intracellular)
   Genes: Entas_2444
   KEGG R04109

4. (S)-4-Amino-5-oxopentanoate 4,5-aminomutase (MNXR2422_i), EC 5.4.3.8
   5-aminolevulinate <-> (S)-4-amino-5-oxopentanoic acid zwitterion  (intracellular)
   Genes: Entas_0752
   KEGG R02272

5. protoheme ferro-lyase (protoporphyrin-forming) (MNXR55401_i), EC 4.99.1.1
   2 H(+) + heme b <-> Fe(2+) + Protoporphyrin  (intracellular)
   Genes: Entas_0987
   KEGG R00310

6. Fe(II):oxygen oxidoreductase (MNXR2250_i), EC 1.16.3.1
   4 H(+) + 4 Fe(2+) + dioxygen <-> 4 Fe(3+) + 2 H2O  (intracellular)
   Genes: Entas_2617
   KEGG R00078

7. S-Adenosyl-L-methionine:uroporphyrin-III C-methyltransferase (MNXR55914_i), EC 4.99.1.4
   H(+) + 2 H(+) + siroheme <-> Fe(2+) + sirohydrochlorin  (intracellular)
   Genes: Entas_3472 or Entas_4078
   KEGG R02864

8. S-Adenosyl-L-methionine:uroporphyrin-III C-methyltransferase (MNXR32398_i), EC 1.3.1.76, 2.1.1.107
   H(+) + NADH(2-) + sirohydrochlorin <-> NAD(+) + dihydrosirohydrochlorin  (intracellular)
   Genes: Entas_3472 or Entas_4078
   KEGG R03947

9. S-adenosyl-L-methionine:uroporphyrin-III C-methyltransferase (MNXR32574_i), EC 2.1.1.107
   H(+) + 2 S-adenosyl-L-homocysteine + dihydrosirohydrochlorin <-> 2 S-adenosyl-L-methionine + uroporphyrinogen III(8-)  (intracellular)
   Genes: Entas_3472 or Entas_4078 or Entas_4272
   KEGG R03194

10. coproporphyrinogen-III:S-adenosyl-L-methionine oxidoreductase(decarboxylating) (MNXR1273_i), EC 1.3.99.22
   2 CO(2) + 2 5'-deoxyadenosine + protoporphyrinogen(2-) + 2 L-methionine zwitterion <-> 2 S-adenosyl-L-methionine + coproporphyrinogen III(4-)  (intracellular)
   Genes: Entas_3626 or Entas_4405 or Entas_3163
   KEGG R06895

11. Coproporphyrinogen:oxygen oxidoreductase(decarboxylating) (MNXR1272_i), EC 1.3.3.3
   2 H(+) + dioxygen + coproporphyrinogen III(4-) <-> 2 CO(2) + 2 H2O + protoporphyrinogen(2-)  (intracellular)
   Genes: Entas_3163 or Entas_3626 or Entas_4405
   KEGG R03220

12. Uroporphyrinogen-III carboxy-lyase (MNXR5288_i), EC 4.1.1.37
   4 H(+) + uroporphyrinogen III(8-) <-> 4 CO(2) + coproporphyrinogen III(4-)  (intracellular)
   Genes: Entas_0232
   KEGG R03197

13. Uroporphyrinogen I carboxy-lyase (MNXR5289_i), EC 4.1.1.37
   4 H(+) + uroporphyrinogen I <-> 4 CO(2) + coproporphyrinogen I  (intracellular)
   Genes: Entas_0232
   KEGG R04972

14. protoporphyrinogen IX:menaquinone oxidoreductase (MNXR61165_i), EC 1.3.5.3
   Protoporphyrin + 3 Menaquinol <-> protoporphyrinogen(2-) + 3 Menaquinone  (intracellular)
   Genes: Entas_4228
   KEGG R09489

15. protoporphyrinogen-IX:oxygen oxidoreductase (MNXR56673_i), EC 1.3.3.4
   3 hydrogen peroxide + Protoporphyrin <-> protoporphyrinogen(2-) + 3 dioxygen  (intracellular)
   Genes: Entas_4228
   KEGG R03222

16. Hydroxymethylbilane hydro-lyase(cyclizing) (MNXR5287_i), EC 4.2.1.75
   H2O + uroporphyrinogen III(8-) <-> preuroporphyrinogen(8-)  (intracellular)
   Genes: Entas_4271
   KEGG R03165

17. porphobilinogen:(4-[2-carboxyethyl]-3-[carboxymethyl]pyrrol-2-yl)methyltransferase (hydrolysing) (MNXR2980_i), EC 2.5.1.61, 4.2.1.24, 4.3.1.8
   H2O + 4 porphobilinogen(1-) <-> 4 NH4(+) + preuroporphyrinogen(8-)  (intracellular)
   Genes: Entas_4270
   KEGG R00084

18. NADH:cob(III)alamine oxidoreductase (MNXR59111_i), EC 1.16.1.3
   H(+) + 2 H2O + NAD(+) + 2 cob(II)alamin <-> 2 H(+) + NADH(2-) + 2 hydroxocobalamin  (intracellular)
   Genes: Entas_4234
   KEGG R00097

19. 5-aminolevulinate hydro-lyase (adding 5-aminolevulinate and cyclizing; porphobilinogen-forming) (MNXR4380_i), EC 4.2.1.24
   H(+) + 2 H2O + porphobilinogen(1-) <-> 2 5-aminolevulinate  (intracellular)
   Genes: Entas_0870
   KEGG R00036

20. ATP:cob(I)yrinic acid-a,c-diamide Cobeta-adenosyltransferase (MNXR55175_i), EC 2.5.1.17
   H(+) + ATP + Cob(I)yrinate a,c diamide <-> adenosylcob(III)yrinate a,c-diamide + triphosphate(4-)  (intracellular)
   Genes: Entas_2371
   KEGG R05220

21. ATP:cobinamide Cobeta-adenosyltransferase (MNXR1053_i), EC 2.5.1.17
   H(+) + cob(I)inamide + ATP <-> triphosphate(4-) + adenosylcobinamide  (intracellular)
   Genes: Entas_2371
   KEGG R07268